Glycine, serine and threonine metabolism in Latilactobacillus curvatus
Subsystem of Latilactobacillus_curvatus_ELA204029_testmultiplegenomes (TheMEMOLab/SalmonMicrobialGenomeAtlas_SMGA), a genome-scale metabolic model of Latilactobacillus curvatus. It holds 8 reactions and 12 genes.
The model file names no subsystems; reactions are grouped by the subsystem or pathway that their identifiers have in BiGG, VMH, KEGG or MetaCyc, so a group may be only a fragment of its pathway.

- ATP + L-Aspartate <=> ADP + 4-Phospho-L-aspartate in the cytosol. ATP L aspartate 4 phosphotransferase (EC 2.7.2.4), encoded by Latilactobacillus_curvatus_ELA204029__testmultiplegenomes.RAST.CDS.1755.
- H+ + Nicotinamide adenine dinucleotide phosphate - reduced + 4-Phospho-L-aspartate => Phosphate + Nicotinamide adenine dinucleotide phosphate + L-Aspartate 4-semialdehyde in the cytosol. L Aspartate 4 semialdehyde NADP plus oxidoreductase phosphorylating (EC 1.2.1.11), encoded by Latilactobacillus_curvatus_ELA204029__testmultiplegenomes.RAST.CDS.1747.
- L-Threonine => Ammonium + 2-Oxobutanoate in the cytosol. L threonine ammonia lyase 2 oxobutanoate forming (EC 4.3.1.19), encoded by Latilactobacillus_curvatus_ELA204029__testmultiplegenomes.RAST.CDS.396.
- Nicotinamide adenine dinucleotide + 3-Phospho-D-glycerate <=> H+ + Nicotinamide adenine dinucleotide - reduced + 3-Phosphohydroxypyruvate in the cytosol. 3 Phospho D glycerate NAD plus 2 oxidoreductase (EC 1.1.1.95), encoded by Latilactobacillus_curvatus_ELA204029__testmultiplegenomes.RAST.CDS.1862 or Latilactobacillus_curvatus_ELA204029__testmultiplegenomes.RAST.CDS.144.
- Nicotinamide adenine dinucleotide + Choline <=> H+ + Nicotinamide adenine dinucleotide - reduced + Betaine aldehyde in the cytosol. R08557 (EC 1.1.1.1), encoded by Latilactobacillus_curvatus_ELA204029__testmultiplegenomes.RAST.CDS.380 or Latilactobacillus_curvatus_ELA204029__testmultiplegenomes.RAST.CDS.142 or Latilactobacillus_curvatus_ELA204029__testmultiplegenomes.RAST.CDS.282.
- L-Serine => Pyruvate + Ammonium in the cytosol. L serine ammonia lyase (EC 4.2.1.13, 4.3.1.17, 4.3.1.19), encoded by (Latilactobacillus_curvatus_ELA204029__testmultiplegenomes.RAST.CDS.916 and Latilactobacillus_curvatus_ELA204029__testmultiplegenomes.RAST.CDS.915) or Latilactobacillus_curvatus_ELA204029__testmultiplegenomes.RAST.CDS.396.
- H2O + Glycine + 5,10-Methylenetetrahydrofolate <=> L-Serine + 5,6,7,8-Tetrahydrofolate in the cytosol. 5 10 Methylenetetrahydrofolate glycine hydroxymethyltransferase (EC 2.1.2.1), encoded by Latilactobacillus_curvatus_ELA204029__testmultiplegenomes.RAST.CDS.597.
- 5,6,7,8-Tetrahydrofolate + S Aminomethyldihydrolipoylprotein => Ammonium + 5,10-Methylenetetrahydrofolate + Dihydrolipolprotein in the cytosol. S aminomethyldihydrolipoylprotein 6S tetrahydrofolate aminomethyltransferase ammonia forming (EC 2.1.2.10), encoded by Latilactobacillus_curvatus_ELA204029__testmultiplegenomes.RAST.CDS.580.